One subsystem of AGORA2 Streptococcus mutans TCI 82, a genome-scale metabolic model of Streptococcus mutans TCI 82, version 2.01: 12 reactions and 2 genes.

1. Cobinamide adenyltransferase, EC 2.5.1.17
   ATP + Cobinamide + H+ <-> Adenosyl cobinamide + triphosphate(5-)  (cytosol)

2. Adenosyl cobinamide kinase (GTP), EC 2.7.1.156
   Adenosyl cobinamide + GTP -> Adenosyl cobinamide phosphate + GDP + H+  (cytosol)

3. Adenosyl cobinamide phosphate guanyltransferase, EC 2.7.1.156
   Adenosyl cobinamide phosphate + GTP + H+ -> Adenosine-GDP-cobinamide + Diphosphate  (cytosol)

4. Adenosylcobalamin 5-phosphate synthase, EC 3.1.3.73
   Adenosine-GDP-cobinamide + N1-(alpha-D-ribosyl)-5,6-dimethylbenzimidazole -> Adenosylcobalamin + GMP + H+  (cytosol)

5. precorrin-8X methylmutase, EC 5.4.1.2
   cobalt-precorrin 8 <-> Cobyrinate  (cytosol)
   Genes: K5E_RS0104855 or WP_002262263.1

6. Oxygen Independent coproporphyrinogen-III oxidase, EC 1.3.99.22
   2 S-Adenosyl-L-methionine + Coproporphyrinogen III -> 2 CO2 + 2 5-Deoxyadenosine + 2 L-methionine + Protoporphyrinogen IX  (cytosol)

7. protoporphyrinogen oxidase (anaerobic), EC 1.3.3.4
   3 Fumarate + Protoporphyrinogen IX -> Protoporphyrin + 3 Succinate  (cytosol)

8. precorrin-8X methylmutase, EC 5.4.1.2
   H+ + Precorrin 8 -> Hydrogenobyrinate  (cytosol)
   Genes: WP_002262263.1 or K5E_RS0104855

9. alpha-ribazole 5-phosphate phosphatase, EC 3.1.3.-
   N1-(5-Phospho-alpha-D-ribosyl)-5,6-dimethylbenzimidazole + H2O -> phosphate + N1-(alpha-D-ribosyl)-5,6-dimethylbenzimidazole  (cytosol)

10. uroporphyrinogen methyltransferase, EC 2.1.1.107
   2 S-Adenosyl-L-methionine + Uroporphyrinogen III -> 2 S-Adenosyl-L-homocysteine + dihydrosirohydrochlorin + H+  (cytosol)

11. sirohydrochlorin dehydrogenase (NAD), EC 1.3.1.76, 2.1.1.107
   dihydrosirohydrochlorin + NAD+ -> H+ + NADH + sirohydrochlorin  (cytosol)

12. sirohydrochlorin ferrochelatase, EC 2.1.1.107, 1.3.1.76, 4.99.1.4
   Fe2+ + sirohydrochlorin -> 3 H+ + Siroheme  (cytosol)

Subsystem: Vitamin B12 metabolism